Pseudomonas_aeruginosa_T63266_SEED_model (liaochen1988/Source_code_for_Pseudomonas_Metabolomics_Paper): Glutathione metabolism
Organism: Pseudomonas aeruginosa
7 reactions and 16 genes.
The model file names no subsystems; reactions are grouped by the subsystem or pathway that their identifiers have in BiGG, VMH, KEGG or MetaCyc, so a group may be only a fragment of its pathway.

1. gamma-L-Glutamyl-L-cysteine:glycine ligase (ADP-forming) (rxn00351_c0), EC 6.3.2.3
   ATP + Glycine + gamma-Glutamylcysteine → ADP + Phosphate + GSH + H+  (cytosol_0)
   Genes: fig|287.6635.peg.435

2. Glutathione:hydrogen-peroxide oxidoreductase (rxn00205_c0), EC 1.11.1.9
   H2O2 + 2 GSH → 2 H2O + Oxidized glutathione  (cytosol_0)
   Genes: (fig|287.6635.peg.3977 or fig|287.6635.peg.2199 or fig|287.6635.peg.4621) or (fig|287.6635.peg.2199 or fig|287.6635.peg.3977 or fig|287.6635.peg.4621)

3. glutathione:NADP+ oxidoreductase (rxn00086_c0), EC 1.6.4.2, 1.8.1.7
   NADP + 2 GSH ⇌ NADPH + H+ + Oxidized glutathione  (cytosol_0)
   Genes: fig|287.6635.peg.3213

4. Thiosulfate:thiol sulfurtransferase (rxn06060_c0), EC 2.8.1.3
   2 GSH + H2S2O3 ⇌ H+ + Sulfite + Oxidized glutathione + H2S  (cytosol_0)
   Genes: fig|287.6635.peg.3172 or fig|287.6635.peg.2056

5. glutathione gamma glutamylaminopeptidase (rxn00350_c0), EC 2.3.2.2, 3.4.19.13
   H2O + GSH ⇌ L-Glutamate + Cys-Gly  (cytosol_0)
   Genes: fig|287.6635.peg.173 or fig|287.6635.peg.386 or fig|287.6635.peg.3924

6. L-Glutamate:L-cysteine gamma-ligase (ADP-forming) (rxn00646_c0), EC 6.3.2.2
   ATP + L-Glutamate + L-Cysteine → ADP + Phosphate + H+ + gamma-Glutamylcysteine  (cytosol_0)
   Genes: fig|287.6635.peg.5744

7. L cysteinylglycine dipeptidase (rxn00650_c0), EC 3.4.11.1, 3.4.11.2, 3.4.11.23
   H2O + Cys-Gly ⇌ Glycine + L-Cysteine  (cytosol_0)
   Genes: (fig|287.6635.peg.1673 or fig|287.6635.peg.2299 or fig|287.6635.peg.1350) or fig|287.6635.peg.1163 or fig|287.6635.peg.1922